L-ornithine biosynthesis II in an organism or community that the file does not name
Subsystem of filtered-Reactions.tbl (DriesClose/Validation-PaRMMoSaHN), a genome-scale metabolic model of an organism or community that the file does not name. It holds 3 reactions and 2 genes.

1. ATP:L-glutamate 5-phosphotransferase, EC 2.7.2.11
   ATP + L-Glutamate <=> ADP + L-Glutamyl 5-phosphate  (cytosol)
   Genes: NOEMGP_02290

2. L-glutamate-5-semialdehyde:NADP+ 5-oxidoreductase (phosphorylating), EC 1.2.1.41
   H+ + NADPH + L-Glutamyl 5-phosphate => Phosphate + NADP + L-Glutamate5-semialdehyde  (cytosol)
   Genes: NOEMGP_02305

3. (S)-4-Amino-5-oxopentanoate:NADP+ 5-oxidoreductase, EC 1.2.1.41
   NADPH + L-Glutamyl 1-phosphate => Phosphate + NADP + L-Glutamate1-semialdehyde  (cytosol)
   Genes: NOEMGP_02305